iFF708 (Sophlechim/Modelagem-in-silico-de-plataformas-microbianas-em-escala-gen-mica): Oxidative phosphorylation
Organism: Saccharomyces cerevisiae S288C
19 reactions and 16 genes.

1. Inorganic pyrophosphatase (IPP1), EC 3.6.1.1
   diphosphate_H4O7P2 -> 2 phosphate_H3O4P  (cytosol)
   Genes: IPP1

2. Formate dehydrogenase (U2_), EC 1.2.2.1
   ubiquinone-9_C54H82O4 [mitochondrion] + formate_CH2O2 [cytosol] -> 2 H(+) [extracellular space] + ubiquinols_C14H20O4 [mitochondrion] + CO2_CO2 [cytosol]

3. Fumarate hydratase, mitochondrial (FUM1_2), EC 4.2.1.2
   fumarate_C4H4O4 <-> malate_C4H6O5  (cytosol)
   Genes: FUM1

4. Malate dehydrogenase, cytoplasmic (MDH2), EC 1.1.1.37
   malate_C4H6O5 + NAD(+)_C21H27N7O14P2 <-> NADH_C21H29N7O14P2 + oxaloacetate_C4H4O5  (cytosol)
   Genes: MDH2

5. External NADH-ubiquinone oxidoreductase 1, mitochondrial (NDE1), EC 1.6.5.3
   ubiquinone-9_C54H82O4 [mitochondrion] + NADH_C21H29N7O14P2 [cytosol] -> NAD(+)_C21H27N7O14P2 [cytosol] + ubiquinols_C14H20O4 [mitochondrion]
   Genes: NDE1

6. Malate dehydrogenase, peroxisomal (MDH3), EC 1.1.1.37
   malate_C4H6O5 + NAD(+)_C21H27N7O14P2 <-> NADH_C21H29N7O14P2 + oxaloacetate_C4H4O5  (cytosol)
   Genes: MDH3

7. External NADH-ubiquinone oxidoreductase 2, mitochondrial (NDE2), EC 1.6.5.3
   ubiquinone-9_C54H82O4 [mitochondrion] + NADH_C21H29N7O14P2 [cytosol] -> NAD(+)_C21H27N7O14P2 [cytosol] + ubiquinols_C14H20O4 [mitochondrion]
   Genes: NDE2

8. Inorganic pyrophosphatase, mitochondrial (PPA2), EC 3.6.1.1
   diphosphate_H4O7P2 -> 2 phosphate_H3O4P  (mitochondrion)
   Genes: PPA2

9. ATP synthase subunit alpha, mitochondrial (ATP1)
   phosphate_H3O4P + ADP_C10H15N5O10P2 -> ATP_C10H16N5O13P3 + 3 H(+)  (mitochondrion)
   Genes: ATP1

10. NADH-ubiquinone oxidoreductase, mitochondrial (NDI1), EC 1.6.5.3
   ubiquinone-9_C54H82O4 + NADH_C21H29N7O14P2 -> ubiquinols_C14H20O4 + NAD(+)_C21H27N7O14P2  (mitochondrion)
   Genes: NDI1

11. Malate dehydrogenase, mitochondrial (MDH1), EC 1.1.1.37
   malate_C4H6O5 + NAD(+)_C21H27N7O14P2 <-> oxaloacetate_C4H4O5 + NADH_C21H29N7O14P2  (mitochondrion)
   Genes: MDH1

12. Fumarate hydratase, mitochondrial (FUM1_1), EC 4.2.1.2
   fumarate_C4H4O4 <-> malate_C4H6O5  (mitochondrion)
   Genes: FUM1

13. Succinate dehydrogenase [ubiquinone] cytochrome b subunit, mitochondrial (SDH3_1), EC 1.3.5.1
   FAD_C27H33N9O15P2 + succinate_C4H6O4 <-> FADH2_C27H35N9O15P2 + fumarate_C4H4O4  (mitochondrion)
   Genes: SDH3

14. Succinate dehydrogenase [ubiquinone] cytochrome b subunit, mitochondrial (SDH3_2), EC 1.3.5.1
   FADH2_C27H35N9O15P2 + ubiquinone-9_C54H82O4 <-> FAD_C27H33N9O15P2 + ubiquinols_C14H20O4  (mitochondrion)
   Genes: SDH3

15. Fumarate reductase (YEL047C), EC 1.3.1.6
   FADH2_C27H35N9O15P2 [mitochondrion] + fumarate_C4H4O4 [cytosol] -> FAD_C27H33N9O15P2 [mitochondrion] + succinate_C4H6O4 [cytosol]
   Genes: FRD1

16. Fumarate reductase (OSM1)
   FADH2_C27H35N9O15P2 + fumarate_C4H4O4 -> FAD_C27H33N9O15P2 + succinate_C4H6O4  (mitochondrion)
   Genes: OSM1

17. Cytochrome c oxidase subunit 1 (COX1), EC 1.9.3.1
   4 ferrocytochrome c_C6H12O6 + oxygen + 6 H(+) -> 4 ferricytochrome c_C24H36N4O6S2  (mitochondrion)
   Genes: COX1

18. Cytochrome b-c1 complex subunit Rieske, mitochondrial (RIP1), EC 1.10.2.2
   2 ferricytochrome c_C24H36N4O6S2 + 1.5 H(+) + ubiquinols_C14H20O4 -> ubiquinone-9_C54H82O4 + 2 ferrocytochrome c_C6H12O6  (mitochondrion)
   Genes: RIP1

19. NADPH--cytochrome P450 reductase (NCP1), EC 1.6.2.4
   NADPH_C21H30N7O17P3 [cytosol] + 2 ferricytochrome c_C24H36N4O6S2 [mitochondrion] -> NADP(+)_C21H28N7O17P3 [cytosol] + 2 ferrocytochrome c_C6H12O6 [mitochondrion]
   Genes: NCP1